AGORA2 Intestinimonas nov ERR1022454: Respiration
Organism: Intestinimonas nov ERR1022454
4 reactions and 10 genes.
Reactions are grouped by the subsystem they have in other AGORA2 strains.

1. ATP synthase (four protons for one ATP), EC 3.6.3.14
   ADP [cytoplasm] + 4 H+ [extracellular] + phosphate [cytoplasm] -> ATP [cytoplasm] + H2O [cytoplasm] + 3 H+ [cytoplasm]

2. cytochrome oxidase bd (ubiquinol-8: 2 protons), EC 1.10.3.14
   2 H+ [cytoplasm] + 0.5 O2 [cytoplasm] + Ubiquinol-8 [cytoplasm] -> H2O [cytoplasm] + 2 H+ [extracellular] + Ubiquinone-8 [cytoplasm]
   Genes: unknown genes and (ERR1022454.contigs.RAST.CDS.3025 or ERR1022454.contigs.RAST.CDS.3138) and (ERR1022454.contigs.RAST.CDS.3104 or ERR1022454.contigs.RAST.CDS.3008 or ERR1022454.contigs.RAST.CDS.3026 or ERR1022454.contigs.RAST.CDS.3137 or ERR1022454.contigs.RAST.CDS.3067) and unknown gene

3. hydrogenase (ubiquinone-8: 2 protons), EC 1.12.99.6
   Hydrogen [cytoplasm] + 2 H+ [cytoplasm] + Ubiquinone-8 [cytoplasm] -> 2 H+ [extracellular] + Ubiquinol-8 [cytoplasm]
   Genes: unknown gene and ERR1022454.contigs.RAST.CDS.1042 and unknown genes

4. NADH dehydrogenase (ubiquinone-8 & 3.5 protons), EC 1.6.5.3
   4.5 H+ [cytoplasm] + NADH [cytoplasm] + Ubiquinone-8 [cytoplasm] -> 3.5 H+ [extracellular] + NAD+ [cytoplasm] + Ubiquinol-8 [cytoplasm]
   Genes: unknown genes and (ERR1022454.contigs.RAST.CDS.1044 or ERR1022454.contigs.RAST.CDS.1043) and unknown genes

Genes: ERR1022454.contigs.RAST.CDS.3025, ERR1022454.contigs.RAST.CDS.3138, ERR1022454.contigs.RAST.CDS.3104, ERR1022454.contigs.RAST.CDS.3008, ERR1022454.contigs.RAST.CDS.3026, ERR1022454.contigs.RAST.CDS.3137, ERR1022454.contigs.RAST.CDS.3067, ERR1022454.contigs.RAST.CDS.1042, ERR1022454.contigs.RAST.CDS.1044, ERR1022454.contigs.RAST.CDS.1043